One subsystem of Path2Models BMID000000141310, a genome-scale metabolic model of Propionibacterium acnes (strain KPA171202 / DSM 16379): 1 reaction.
The model assigns no subsystems; reactions are grouped by the KEGG pathway of their KEGG reaction, so a group may be only a fragment of its pathway. Arrows are two-way because the pipeline did not curate directions.

reaction | equation | compartment | EC | gene rule | PMID
2-trans,6-trans-farnesol:NADP+ 1-oxidoreductase | H(+) + (2E,6E)-farnesal + NADPH <=> (2E,6E)-farnesol + NADP(+) | intracellular | 1.1.1.216 | - | -

Subsystem: Insect hormone biosynthesis